One subsystem of SRR9206067.asm1 (Gibbons-Lab/2021_microbiome_course_data), a genome-scale metabolic model of an organism or community that the file does not name: 128 reactions and 65 genes.
The model file names no subsystems; reactions are grouped by the subsystem or pathway that their identifiers have in BiGG, VMH, KEGG or MetaCyc, so a group may be only a fragment of its pathway.

- 2',3'-Cyclic UMP + H2O => 3 UMP + H+ in the periplasm. 2',3'-cyclic-nucleotide phosphodiesterase (UMP) (periplasm) (EC 3.1.4.16), encoded by k141_34_3.
- 3 UMP + H2O => Phosphate + Uridine in the periplasm. 3'-nucleotidase (UMP) (periplasm) (EC 3.1.3.6), encoded by k141_14_8 or k141_34_3.
- 2',3'-Cyclic CMP + H2O => 3 CMP + H+ in the periplasm. 2',3'-cyclic-nucleotide phosphodiesterase (CMP) (periplasm) (EC 3.1.4.16), encoded by k141_34_3.
- 3 CMP + H2O => Cytidine + Phosphate in the periplasm. 3'-nucleotidase (CMP) (periplasm) (EC 3.1.3.6), encoded by k141_14_8 or k141_34_3.
- 2',3'-Cyclic AMP + H2O => 3 AMP + H+ in the periplasm. 2',3'-cyclic-nucleotide phosphodiesterase (AMP) (periplasm) (EC 3.1.4.16), encoded by k141_34_3.
- 3 AMP + H2O => Adenosine + Phosphate in the periplasm. 3'-nucleotidase (AMP) (periplasm) (EC 3.1.3.6), encoded by k141_14_8 or k141_34_3.
- 2',3'-Cyclic GMP + H2O => Guanosine 3 phosphate + H+ in the periplasm. 2',3'-cyclic-nucleotide phosphodiesterase (GMP) (periplasm) (EC 3.1.4.16), encoded by k141_34_3.
- Guanosine 3 phosphate + H2O => Guanosine + Phosphate in the periplasm. 3'-nucleotidase (GMP) (periplasm) (EC 3.1.3.6), encoded by k141_14_8 or k141_34_3.
- AMP + ATP <=> 2 ADP in the cytosol. Adenylate kinase (EC 2.7.4.3), encoded by k141_23_102.
- AMP + GTP <=> ADP + GDP in the cytosol. Adentylate kinase (GTP) (EC 2.7.4.10, 2.7.4.4), encoded by k141_23_102.
- ATP => CAMP + Diphosphate in the cytosol. Adenylate cyclase (EC 4.6.1.1), no gene assigned.
- CAMP + H2O => AMP + H+ in the cytosol. 3',5'-cyclic-nucleotide phosphodiesterase (EC 3.1.4.17, 3.1.4.53), encoded by k141_22_209.
- ADPribose + H2O => AMP + 2 H+ + Alpha-D-Ribose 5-phosphate in the cytosol. ADPribose diphosphatase (EC 3.6.1.13), encoded by k141_41_151.
- AMP + H2O => Adenine + Alpha-D-Ribose 5-phosphate in the cytosol. AMP nucleosidase (EC 3.2.2.4), encoded by k141_30_21.
- Adenine + 5-Phospho-alpha-D-ribose 1-diphosphate => AMP + Diphosphate in the cytosol. Adenine phosphoribosyltransferase (EC 2.4.2.7, 2.4.2.8), encoded by k141_18_129 or k141_23_103 or k141_37_147 or k141_42_11.
- Adenosine + Phosphate <=> Adenine + Alpha-D-Ribose 1-phosphate in the cytosol. Purine-nucleoside phosphorylase (Adenosine) (EC 2.4.2.1), encoded by k141_23_21 or k141_44_4.
- Deoxyadenosine + Phosphate <=> 2-Deoxy-D-ribose 1-phosphate + Adenine in the cytosol. Purine-nucleoside phosphorylase (Deoxyadenosine) (EC 2.4.2.1), encoded by k141_23_21 or k141_44_4.
- Deoxyuridine + Phosphate <=> 2-Deoxy-D-ribose 1-phosphate + Uracil in the cytosol. Deoxyuridine phosphorylase (EC 2.4.2.1, 2.4.2.2, 2.4.2.3, 2.4.2.4), encoded by k141_23_21 or k141_44_4.
- Deoxyguanosine + Phosphate <=> 2-Deoxy-D-ribose 1-phosphate + Guanine in the cytosol. Purine-nucleoside phosphorylase (Deoxyguanosine) (EC 2.4.2.1, 2.4.2.4), encoded by k141_23_21 or k141_44_4.
- Deoxyinosine + Phosphate <=> 2-Deoxy-D-ribose 1-phosphate + Hypoxanthine in the cytosol. Purine-nucleoside phosphorylase (Deoxyinosine) (EC 2.4.2.1, 2.4.2.4), encoded by k141_23_21 or k141_44_4.
- Phosphate + Thymidine <=> 2-Deoxy-D-ribose 1-phosphate + Thymine in the cytosol. Thymidine phosphorylase (EC 2.4.2.2, 2.4.2.4), encoded by k141_44_4.
- Hypoxanthine + 5-Phospho-alpha-D-ribose 1-diphosphate => IMP + Diphosphate in the cytosol. Hypoxanthine phosphoribosyltransferase (Hypoxanthine) (EC 2.4.2.8), encoded by k141_23_103.
- H2O + IMP => Inosine + Phosphate in the cytosol. 5'-nucleotidase (IMP) (EC 3.1.3.5, 3.1.3.99), encoded by k141_22_84 or k141_34_3 or k141_37_110.
- Inosine + Phosphate <=> Hypoxanthine + Alpha-D-Ribose 1-phosphate in the cytosol. Purine-nucleoside phosphorylase (Inosine) (EC 2.4.2.1, 2.4.2.15), encoded by k141_23_21 or k141_44_4.
- Guanosine + Phosphate <=> Guanine + Alpha-D-Ribose 1-phosphate in the cytosol. Purine-nucleoside phosphorylase (Guanosine) (EC 2.4.2.1, 2.4.2.15), encoded by k141_23_21 or k141_44_4.
- Guanine + H2O + H+ => Ammonium + Xanthine in the cytosol. Guanine deaminase (EC 3.5.4.3), encoded by k141_18_74 or k141_21_12.
- Phosphate + Xanthosine <=> Alpha-D-Ribose 1-phosphate + Xanthine in the cytosol. Purine-nucleoside phosphorylase (Xanthosine) (EC 2.4.2.-, 2.4.2.1), encoded by k141_44_4.
- 5-Phospho-alpha-D-ribose 1-diphosphate + Xanthine => Diphosphate + Xanthosine 5'-phosphate in the cytosol. Xanthine phosphoribosyltransferase (EC 2.4.2.22, 2.4.2.8), encoded by k141_18_129 or k141_23_103.
- H2O + Xanthosine 5'-phosphate => Phosphate + Xanthosine in the cytosol. 5'-nucleotidase (XMP) (EC 3.1.3.5), encoded by k141_22_84 or k141_34_3 or k141_37_110 or k141_41_65.
- Guanine + 5-Phospho-alpha-D-ribose 1-diphosphate => GMP + Diphosphate in the cytosol. Guanine phosphoribosyltransferase (EC 2.4.2.22, 2.4.2.7, 2.4.2.8), encoded by k141_23_103 or k141_37_147 or k141_42_11.
- ATP + GMP <=> ADP + GDP in the cytosol. Guanylate kinase (GMP:ATP) (EC 2.7.4.8), encoded by k141_54_244.
- GMP + H2O => Guanosine + Phosphate in the cytosol. 5'-nucleotidase (GMP) (EC 3.1.3.5), encoded by k141_22_84 or k141_34_3 or k141_37_110 or k141_41_65.
- 5,6-dihydrouracil + NAD+ <=> H+ + NADH + Uracil in the cytosol. Dihydrouracil dehydrogenase (NAD) (EC 1.3.1.1), encoded by k141_17_98.
- 5-Phospho-alpha-D-ribose 1-diphosphate + Uracil => Diphosphate + UMP in the cytosol. Uracil phosphoribosyltransferase (EC 2.4.2.9), encoded by k141_19_36.
- H2O + UMP => Phosphate + Uridine in the cytosol. 5'-nucleotidase (UMP) (EC 3.1.3.5), encoded by k141_22_84 or k141_34_3 or k141_37_110 or k141_41_65.
- ATP + Uridine => ADP + H+ + UMP in the cytosol. Uridine kinase  ATPUridine (EC 2.7.1.213, 2.7.1.48), encoded by k141_41_270 or k141_52_49.
- ATP + UMP <=> ADP + UDP in the cytosol. UMP kinase (EC 2.7.4.14, 2.7.4.22, 2.7.4.4), encoded by k141_17_100 or k141_22_15 or k141_54_281 or (k141_22_15 and k141_54_281).
- GTP + Uridine => GDP + H+ + UMP in the cytosol. Uridine kinase (GTP:Uridine) (EC 2.7.1.48), encoded by k141_41_270 or k141_52_49.
- 2 ATP + H+ => P1,P4-Bis(5'-adenosyl) tetraphosphate + Diphosphate in the cytosol. Ap4A synthetase (EC 2.7.7), encoded by k141_15_114 or k141_54_342.
- P1,P4-Bis(5'-adenosyl) tetraphosphate + H2O => 2 ADP + 2 H+ in the cytosol. Ap4A hydrolase (EC 3.6.1.41), no gene assigned.
- ATP + H2O + H+ => ITP + Ammonium in the cytosol. ATP amine hydrolysis (spontaneous) (EC 3.5.4.17, 3.5.4.18), spontaneous (no gene).
- AMP + ITP <=> ADP + IDP in the cytosol. Adentylate kinase (ITP), encoded by k141_23_102.
- H2O + ITP => H+ + IDP + Phosphate in the cytosol. Nucleoside-triphosphatase (ITP) (EC 3.6.1.5), encoded by k141_22_7.
- H2O + ITP => H+ + IMP + Diphosphate in the cytosol. Nucleoside triphosphate pyrophosphorylase (itp) (EC 3.6.1.-, 3.6.1.8, 3.6.1.9), encoded by k141_17_62 or k141_28_4.
- Cytosine + H2O + H+ => Ammonium + Uracil in the cytosol. Cytosine deaminase (EC 3.5.4.1), encoded by k141_22_24.
- ATP + CMP <=> ADP + CDP in the cytosol. Cytidylate kinase (CMP) (EC 2.7.4.14, 2.7.4.25), encoded by k141_17_100 or k141_54_281.
- ATP + CDP <=> ADP + CTP in the cytosol. Nucleoside-diphosphate kinase (ATP:CDP) (EC 2.7.4.6), encoded by k141_23_102 or k141_6_9.
- CTP + H2O => CDP + H+ + Phosphate in the cytosol. Nucleoside-triphosphatase (CTP) (EC 3.6.1.15, 3.6.1.5), encoded by k141_22_7.
- CDP + H+ + Phosphoenolpyruvate => CTP + Pyruvate in the cytosol. Pyruvate kinase(4) (EC 2.7.1.40), encoded by k141_19_66.
- CTP + H2O => CMP + H+ + Diphosphate in the cytosol. Nucleoside triphosphate pyrophosphorylase (ctp) (EC 3.6.1.65, 3.6.1.8, 3.6.1.9), encoded by k141_17_62 or k141_41_151.
- CTP + Reduced thioredoxin => DCTP + H2O + Oxidized thioredoxin in the cytosol. Ribonucleoside triphosphate reductase  CTP (EC 1.17.4.2), encoded by k141_22_29 or k141_54_229.
- DCTP + H2O + H+ => DUTP + Ammonium in the cytosol. DCTP deaminase (EC 3.5.4.13), encoded by k141_17_140.
- DUTP + H2O => DUMP + H+ + Diphosphate in the cytosol. DUTP diphosphatase (EC 3.6.1.-, 3.6.1.23, 3.6.1.9), encoded by k141_17_62 or k141_37_314.
- DUMP + H2O => Deoxyuridine + Phosphate in the cytosol. 5'-nucleotidase (dUMP) (EC 3.1.3.5, 3.1.3.89), encoded by k141_34_3.
- ATP + Deoxyuridine => ADP + DUMP + H+ in the cytosol. Deoxyuridine kinase (ATP:Deoxyuridine) (EC 2.7.1.145, 2.7.1.21), encoded by k141_37_28.
- DUMP + 5,10-Methylenetetrahydrofolate => 7,8-Dihydrofolate + DTMP in the cytosol. Thymidylate synthase (EC 2.1.1.45), encoded by k141_54_269.
- ATP + DTMP <=> ADP + DTDP in the cytosol. DTMP kinase (EC 2.7.4.12, 2.7.4.13, 2.7.4.9), no gene assigned.
- ATP + DTDP <=> ADP + DTTP in the cytosol. Nucleoside-diphosphate kinase (ATP:dTDP) (EC 2.7.4.6), encoded by k141_23_102 or k141_6_9.
- DTTP + H2O => DTMP + H+ + Diphosphate in the cytosol. Nucleoside triphosphate pyrophosphorylase (dttp) (EC 3.6.1.19, 3.6.1.9), encoded by k141_17_62 or k141_41_358.
- DTMP + H2O => Phosphate + Thymidine in the cytosol. 5'-nucleotidase (dTMP) (EC 3.1.3.35, 3.1.3.5, 3.1.3.89), encoded by k141_22_84 or k141_34_3 or k141_41_65.
- ATP + Thymidine => ADP + DTMP + H+ in the cytosol. Thymidine kinase (ATP:thymidine) (EC 2.7.1.145, 2.7.1.21), encoded by k141_37_28.
- ATP + DUMP <=> ADP + DUDP in the cytosol. Uridylate kinase (dUMP) (EC 2.7.4.13, 2.7.4.4, 2.7.4.9), encoded by k141_22_15 or k141_54_281.
- ATP + DUDP <=> ADP + DUTP in the cytosol. Nucleoside-diphosphate kinase (ATP:dUDP) (EC 2.7.4.6), encoded by k141_23_102 or k141_6_9.
- ATP + DCDP <=> ADP + DCTP in the cytosol. Nucleoside-diphosphate kinase (ATP:dCDP) (EC 2.7.4.6), encoded by k141_23_102 or k141_6_9.
- DCTP + H2O => DCMP + H+ + Diphosphate in the cytosol. Nucleoside triphosphate pyrophosphorylase (dctp) (EC 3.6.1.12, 3.6.1.65, 3.6.1.9), encoded by k141_17_62 or k141_41_151.
- ATP + DCMP <=> ADP + DCDP in the cytosol. Cytidylate kinase (dCMP) (EC 2.7.4.13, 2.7.4.14, 2.7.4.25), encoded by k141_54_281.
- DCMP + H2O => Deoxycytidine + Phosphate in the cytosol. 5'-nucleotidase (dCMP) (EC 3.1.3.5, 3.1.3.89), encoded by k141_22_84 or k141_34_3 or k141_41_65.
- Deoxycytidine + H2O + H+ => Deoxyuridine + Ammonium in the cytosol. Deoxycytidine deaminase (EC 3.5.4.5), encoded by k141_17_140.
- CTP + Flavodoxin (reduced) - obsolete => DCTP + Flavodoxin (oxidized) - obsolete + H2O in the cytosol. Ribonucleoside-triphosphate reductase (CTP) (flavodoxin), encoded by (k141_15_62 and k141_54_229) or (k141_18_70 and k141_54_229) or (k141_15_62 and k141_54_229 and k141_54_230) or (k141_18_70 and k141_54_229 and k141_54_230).
- CDP + Reduced thioredoxin => DCDP + H2O + Oxidized thioredoxin in the cytosol. Ribonucleoside-diphosphate reductase (CDP) (EC 1.17.4.1), encoded by k141_15_37 or k141_22_29 or k141_54_360 or (k141_15_36 and k141_15_37) or (k141_15_37 and k141_15_58) or (k141_15_37 and k141_22_29) or (k141_15_37 and k141_41_250).
- CDP + Glutaredoxin (reduced) => DCDP + Glutaredoxin (oxidized) + H2O in the cytosol. Ribonucleoside-diphosphate reductase (CDP) (glutaredoxin), encoded by k141_15_37.
- 2 GTP => Cyclic diguanosine monophosphate + 2 Diphosphate in the cytosol. Diguanylate cyclase, encoded by k141_15_69 or k141_23_24 or k141_37_89 or k141_56_20 or k141_57_204.
- GTP + 2 H2O => GMP + 2 H+ + 2 Phosphate in the cytosol. GTP diphosphohydrolase (EC 3.6.1.5), encoded by k141_22_79.
- GTP + H2O + H+ => Ammonium + XTP in the cytosol. GTP amine hydrolysis (spontaneous), spontaneous (no gene).
- H2O + XTP => H+ + Diphosphate + Xanthosine 5'-phosphate in the cytosol. Nucleoside triphosphate pyrophosphorylase (xtp) (EC 3.6.1.-, 3.6.1.66), encoded by k141_17_62 or k141_28_4.
- GTP => 3',5'-Cyclic GMP + Diphosphate in the cytosol. Guanylate cyclase (EC 4.6.1.1, 4.6.1.2), encoded by k141_15_107.
- 3',5'-Cyclic GMP + H2O => GMP + H+ in the cytosol. 3',5'-cyclic-nucleotide phosphodiesterase (EC 3.1.4.17, 3.1.4.35), encoded by k141_22_209.
- 5-Phosphoguanylyl(3->5)guanosine + H2O => 2 GMP + H+ in the cytosol. Linear diguanylate phosphodiesterase, no gene assigned.
- ATP + GDP <=> ADP + GTP in the cytosol. Nucleoside-diphosphate kinase (ATP:GDP) (EC 2.7.4.6), encoded by k141_23_102 or k141_6_9.
- ATP + UDP <=> ADP + UTP in the cytosol. Nucleoside-diphosphate kinase (ATP:UDP) (EC 2.7.4.6), encoded by k141_23_102 or k141_6_9.
- H2O + UTP => H+ + Diphosphate + UMP in the cytosol. Nucleoside triphosphate pyrophosphorylase (utp) (EC 3.6.1.8, 3.6.1.9), encoded by k141_17_62 or k141_41_358.
- Reduced thioredoxin + UTP => DUTP + H2O + Oxidized thioredoxin in the cytosol. Ribonucleoside triphosphate reductase  UTP (EC 1.17.4.2), encoded by k141_22_29 or k141_54_229.
- Flavodoxin (reduced) - obsolete + UTP => DUTP + Flavodoxin (oxidized) - obsolete + H2O in the cytosol. Ribonucleoside-triphosphate reductase (UTP) (flavodoxin), encoded by (k141_15_62 and k141_54_229) or (k141_18_70 and k141_54_229) or (k141_15_62 and k141_54_229 and k141_54_230) or (k141_18_70 and k141_54_229 and k141_54_230).
- ATP + H+ + Nicotinate D-ribonucleotide <=> Deamino-NAD+ + Diphosphate in the cytosol. Nicotinate-nucleotide adenylyltransferase (EC 2.7.7.1, 2.7.7.18), encoded by k141_54_245.
- H2O + Xanthosine 5'-phosphate => Phosphate + Xanthosine in the periplasm. 5'-nucleotidase (XMP) (EC 3.1.3.5), encoded by k141_37_109.
- H2O + IMP => Inosine + Phosphate in the periplasm. 5'-nucleotidase (IMP) (EC 3.1.3.5, 3.1.3.99), encoded by k141_37_109.
- DIMP C10H12N4O7P + H2O => Deoxyinosine + Phosphate in the periplasm. 5'-nucleotidase (dIMP) (periplasm), encoded by k141_37_109.
- DUMP + H2O => Deoxyuridine + Phosphate in the periplasm. 5'-nucleotidase (dUMP) (EC 3.1.3.5, 3.1.3.89), encoded by k141_37_109.
- H2O + UMP => Phosphate + Uridine in the periplasm. 5'-nucleotidase (UMP) (EC 3.1.3.5), encoded by k141_14_8 or k141_37_109.
- DCMP + H2O => Deoxycytidine + Phosphate in the periplasm. 5'-nucleotidase (dCMP) (EC 3.1.3.5, 3.1.3.89), encoded by k141_37_109.
- CMP + H2O => Cytidine + Phosphate in the cytosol. 5'-nucleotidase (CMP) (EC 3.1.3.5, 3.1.3.91), encoded by k141_22_84 or k141_34_3 or k141_37_110 or k141_41_65.
- ATP + Cytidine => ADP + CMP + H+ in the cytosol. ATP:cytidine 5'-phosphotransferase (EC 2.7.1.213, 2.7.1.48), encoded by k141_41_270 or k141_52_49.
- Cytidine + GTP => CMP + GDP + H+ in the cytosol. Cytidine kinase (GTP) (EC 2.7.1.213, 2.7.1.48), encoded by k141_41_270 or k141_52_49.
- DTMP + H2O => Phosphate + Thymidine in the periplasm. 5'-nucleotidase (dTMP) (EC 3.1.3.35, 3.1.3.5, 3.1.3.89), encoded by k141_37_109.
- DAMP + H2O => Deoxyadenosine + Phosphate in the periplasm. 5'-nucleotidase (dAMP) (EC 3.1.3.5, 3.1.3.89), encoded by k141_37_109.
- AMP + H2O => Adenosine + Phosphate in the cytosol. 5'-nucleotidase (AMP) (EC 3.1.3.5), encoded by k141_22_84 or k141_34_3 or k141_37_110 or k141_41_65.
- Adenosine + H2O + H+ => Inosine + Ammonium in the cytosol. Adenosine deaminase (EC 3.5.4.4), encoded by k141_22_24.
- Adenosine + ATP => ADP + AMP + H+ in the cytosol. Adenosine kinase (EC 2.7.1.20, 2.7.1.74), encoded by k141_23_102 or k141_52_27.
- DGMP + H2O => Deoxyguanosine + Phosphate in the periplasm. 5'-nucleotidase (dGMP) (EC 3.1.3.5, 3.1.3.89), encoded by k141_37_109.
- GTP + H2O => GDP + H+ + Phosphate in the cytosol. Nucleoside-triphosphatase (GTP) (EC 3.6.1.15, 3.6.1.5, 3.6.5.1, 3.6.5.2, 3.6.5.3, 3.6.5.4, 3.6.5.5, 3.6.5.6), encoded by k141_21_51 or k141_22_105 or k141_22_7 or k141_37_12 or k141_37_372 or (k141_21_51 and k141_21_66 and k141_28_4 and k141_54_379).
- GTP + H2O => GMP + H+ + Diphosphate in the cytosol. Nucleoside triphosphate pyrophosphorylase (gtp) (EC 3.6.1.-, 3.6.1.8, 3.6.1.9), encoded by k141_17_62 or k141_41_151 or (k141_15_36 and k141_15_37).
- ATP + H2O => AMP + H+ + Diphosphate in the cytosol. Nucleoside triphosphate pyrophosphorylase (atp) (EC 3.6.1.8, 3.6.1.9), encoded by k141_17_62.
- GTP + H2O => Guanosine + Inorganic triphosphate in the cytosol. Nucleoside triphosphate tripolyhydrolase, encoded by k141_37_315.
- H+ + Phosphoenolpyruvate + UDP => Pyruvate + UTP in the cytosol. Pyruvate kinase(2) (EC 2.7.1.40), encoded by k141_19_66.
- GDP + H+ + Phosphoenolpyruvate => GTP + Pyruvate in the cytosol. Pyruvate kinase(3) (EC 2.7.1.40), encoded by k141_19_66.
- ADP + Reduced thioredoxin => DADP + H2O + Oxidized thioredoxin in the cytosol. Ribonucleoside-diphosphate reductase (ADP) (EC 1.17.4.1), encoded by k141_15_37 or k141_22_29 or k141_54_360 or (k141_15_36 and k141_15_37) or (k141_15_37 and k141_15_58) or (k141_15_37 and k141_22_29) or (k141_15_37 and k141_41_250).
- ATP + DAMP <=> ADP + DADP in the cytosol. Deoxyadenylate kinase (EC 2.7.4.11, 2.7.4.13, 2.7.4.3), encoded by k141_23_102.
- ATP + DADP <=> ADP + DATP in the cytosol. Nucleoside-diphosphate kinase (ATP:dADP) (EC 2.7.4.6), encoded by k141_23_102 or k141_6_9.
- DATP + H2O + H+ => DITP(4-) + Ammonium in the cytosol. DATP amine hydrolysis (spontaneous), spontaneous (no gene).
- DITP(4-) + H2O => DIMP C10H12N4O7P + H+ + Diphosphate in the cytosol. Nucleoside triphosphate pyrophosphorylase (ditp) (EC 3.6.1.-, 3.6.1.66), encoded by k141_17_62 or k141_28_4.
- DIMP C10H12N4O7P + H2O => Deoxyinosine + Phosphate in the cytosol. 5'-nucleotidase (dIMP), no gene assigned.
- DATP + H2O => DAMP + H+ + Diphosphate in the cytosol. Nucleoside triphosphate pyrophosphorylase (datp) (EC 3.6.1.19, 3.6.1.9), encoded by k141_17_62.
- DAMP + H2O => Deoxyadenosine + Phosphate in the cytosol. 5'-nucleotidase (dAMP) (EC 3.1.3.5, 3.1.3.89), encoded by k141_22_84 or k141_34_3 or k141_37_109.
- Deoxyadenosine + H2O + H+ => Deoxyinosine + Ammonium in the cytosol. Deoxyadenosine deaminase (EC 3.5.4.4), encoded by k141_22_24.
- ADP + Glutaredoxin (reduced) => DADP + Glutaredoxin (oxidized) + H2O in the cytosol. Ribonucleoside-diphosphate reductase (ADP) (glutaredoxin), encoded by k141_15_37.
- GDP + Reduced thioredoxin => DGDP + H2O + Oxidized thioredoxin in the cytosol. Ribonucleoside-diphosphate reductase (GDP) (EC 1.17.4.1), encoded by k141_15_37 or k141_22_29 or k141_54_360 or (k141_15_36 and k141_15_37) or (k141_15_37 and k141_15_58) or (k141_15_37 and k141_22_29) or (k141_15_37 and k141_41_250).
- ATP + DGMP <=> ADP + DGDP in the cytosol. Deoxyguanylate kinase (dGMP:ATP) (EC 2.7.4.12, 2.7.4.13, 2.7.4.8), encoded by k141_54_244.
- ATP + DGDP <=> ADP + DGTP in the cytosol. Nucleoside-diphosphate kinase (ATP:dGDP) (EC 2.7.4.6), encoded by k141_23_102 or k141_6_9.
- DGTP + H2O => DGMP + H+ + Diphosphate in the cytosol. Nucleoside triphosphate pyrophosphorylase (dgtp) (EC 3.6.1.-, 3.6.1.19, 3.6.1.9), encoded by k141_17_62 or k141_41_151.
- DGMP + H2O => Deoxyguanosine + Phosphate in the cytosol. 5'-nucleotidase (dGMP) (EC 3.1.3.5, 3.1.3.89), encoded by k141_22_84 or k141_34_3 or k141_41_65.
- DGTP + H2O => Deoxyguanosine + Inorganic triphosphate in the cytosol. Nucleoside triphosphate tripolyhydrolase (EC 3.1.5.1), encoded by k141_37_315.
- GDP + Glutaredoxin (reduced) => DGDP + Glutaredoxin (oxidized) + H2O in the cytosol. Ribonucleoside-diphosphate reductase (GDP) (glutaredoxin), encoded by k141_15_37.
- Reduced thioredoxin + UDP => DUDP + H2O + Oxidized thioredoxin in the cytosol. Ribonucleoside-diphosphate reductase (UDP) (EC 1.17.4.1), encoded by k141_15_37 or k141_22_29 or k141_54_360 or (k141_15_36 and k141_15_37) or (k141_15_37 and k141_15_58) or (k141_15_37 and k141_22_29) or (k141_15_37 and k141_41_250).
- Glutaredoxin (reduced) + UDP => DUDP + Glutaredoxin (oxidized) + H2O in the cytosol. Ribonucleoside-diphosphate reductase (UDP) (glutaredoxin), encoded by k141_15_37.
- ATP + Reduced thioredoxin => DATP + H2O + Oxidized thioredoxin in the cytosol. Ribonucleoside triphosphate reductase  ATP (EC 1.17.4.2), encoded by k141_22_29 or k141_54_229.
- ATP + Flavodoxin (reduced) - obsolete => DATP + Flavodoxin (oxidized) - obsolete + H2O in the cytosol. Ribonucleoside-triphosphate reductase (ATP) (flavodoxin), encoded by (k141_15_62 and k141_54_229) or (k141_18_70 and k141_54_229) or (k141_15_62 and k141_54_229 and k141_54_230) or (k141_18_70 and k141_54_229 and k141_54_230).
- GTP + Reduced thioredoxin => DGTP + H2O + Oxidized thioredoxin in the cytosol. Ribonucleoside triphosphate reductase  GTP (EC 1.17.4.2), encoded by k141_22_29 or k141_54_229.
- Flavodoxin (reduced) - obsolete + GTP => DGTP + Flavodoxin (oxidized) - obsolete + H2O in the cytosol. Ribonucleoside-triphosphate reductase (GTP) (flavodoxin), encoded by (k141_15_62 and k141_54_229) or (k141_18_70 and k141_54_229) or (k141_15_62 and k141_54_229 and k141_54_230) or (k141_18_70 and k141_54_229 and k141_54_230).

Genes: k141_34_3, k141_14_8, k141_22_24, k141_23_102, k141_52_27, k141_41_151, k141_18_129, k141_23_103, k141_37_147, k141_42_11, k141_30_21, k141_15_114, k141_54_342, k141_41_270, k141_52_49, k141_17_100, k141_54_281, k141_17_140, k141_54_244, k141_15_69, k141_23_24, k141_37_89, k141_56_20, k141_57_204, k141_17_98, k141_37_28, k141_23_21, k141_44_4, k141_17_62, k141_37_314, k141_22_79, k141_15_107, k141_18_74, k141_21_12, k141_6_9, k141_54_245, k141_22_84, k141_37_110, k141_41_65, k141_37_109, k141_22_7, k141_21_51, k141_22_105, k141_37_12, k141_37_372, k141_21_66, k141_28_4, k141_54_379, k141_15_36, k141_15_37, k141_41_358, k141_37_315, k141_22_209, k141_19_66, k141_22_29, k141_54_360, k141_15_58, k141_41_250, k141_54_229, k141_15_62, k141_18_70, k141_54_230, k141_54_269, k141_22_15, k141_19_36

Subsystem: Nucleotide Salvage Pathway